One subsystem of iECBD_1354 (pascalaldo/bigg_models_data), a genome-scale metabolic model of an organism or community that the file does not name: 6 reactions and 10 genes.

- L-Glutamine + H2O -> Ammonium + L-Glutamate in the periplasm. glutaminase (EC 1.4.1.13, 1.4.7.1, 3.5.1.2), encoded by ECBD_0783.
- ATP + Ammonium + L-Glutamate -> ADP + Phosphate + H+ + L-Glutamine in the cytosol. glutamine synthetase (EC 6.3.1.2), encoded by ECBD_4157 or ECBD_2320.
- L-Glutamine + H2O -> Ammonium + L-Glutamate in the cytosol. glutaminase (EC 1.4.1.13, 1.4.7.1, 3.5.1.2), encoded by ECBD_1830 or ECBD_3171 or ECBD_2118.
- H+ + L-Glutamate -> CO2 + 4-Aminobutanoate in the cytosol. Glutamate Decarboxylase (EC 4.1.1.15), encoded by ECBD_2146.
- Nicotinamide adenine dinucleotide phosphate + H2O + L-Glutamate <-> Nicotinamide adenine dinucleotide phosphate - reduced + 2-Oxoglutarate + Ammonium + H+ in the cytosol. glutamate dehydrogenase (NADP) (EC 1.4.1.13, 1.4.1.3, 1.4.1.4), encoded by ECBD_1883.
- Nicotinamide adenine dinucleotide phosphate - reduced + 2-Oxoglutarate + L-Glutamine + H+ -> Nicotinamide adenine dinucleotide phosphate + 2 L-Glutamate in the cytosol. glutamate synthase (NADPH) (EC 1.4.1.13), encoded by ECBD_0530 and ECBD_0529.

Subsystem: Glutamate Metabolism